One subsystem of ecoli_k12 (kshitijtandon/fisabio-gapseq-workshop), a genome-scale metabolic model of an organism or community that the file does not name: 30 reactions and 17 genes.

1. (S)-malate:NAD+ oxidoreductase, EC 1.1.1.37
   NAD + L-Malate ⇌ H+ + NADH + Oxaloacetate  (cytosol)
   Genes: NP_417703.1

2. acetyl-CoA:oxaloacetate C-acetyltransferase [(pro-S)-carboxymethyl-forming, ADP-phosphorylating], EC 2.3.3.8, 4.1.3.8
   ATP + CoA + Citrate → Phosphate + ADP + Acetyl-CoA + Oxaloacetate  (cytosol)

3. pyruvate ferredoxin oxidoreductase, EC 1.2.7.1
   H+ + CO2 + Acetyl-CoA + 2 Reducedferredoxin ⇌ Pyruvate + CoA + 2 Oxidizedferredoxin  (cytosol)

4. Pyruvate:carbon-dioxide ligase (ADP-forming), EC 6.4.1.1
   Pyruvate + ATP + H2CO3 → Phosphate + H+ + ADP + Oxaloacetate  (cytosol)

5. PDH2, EC 1.2.7.1, 1.2.7.2
   2 H+ + Pyruvate + CoA + FMN → CO2 + Acetyl-CoA + FMNH2  (cytosol)

6. 2-oxobutanoate:ferredoxin 2-oxidoreductase (CoA-propionylating), EC 1.2.7.1, 1.2.7.2
   CoA + 2-Oxobutyrate + 2 Oxidizedferredoxin → H+ + CO2 + Propionyl-CoA + 2 Reducedferredoxin  (cytosol)

7. 2-oxoglutarate synthase, EC 1.2.7.3, 1.2.7.9
   H+ + CO2 + Succinyl-CoA + 2 Reducedferredoxin ⇌ 2-Oxoglutarate + CoA + 2 Oxidizedferredoxin  (cytosol)

8. (S)-malate hydro-lyase (fumarate-forming), EC 4.2.1.2
   L-Malate ⇌ H2O + Fumarate  (cytosol)
   Genes: NP_416128.1 or NP_416129.1 or NP_418546.1 or NP_418562.4

9. fumarate reductase, EC 1.3.5.1
   Fumarate + Menaquinol 8 → Succinate + Menaquinone 8  (cytosol)
   Genes: (NP_415251.1 or NP_415252.1 or NP_418578.1) and NP_418575.1 and NP_418576.1

10. Succinate:CoA ligase (ADP-forming), EC 6.2.1.5
   ATP + CoA + Succinate ⇌ Phosphate + ADP + Succinyl-CoA  (cytosol)
   Genes: NP_415256.1 and NP_415257.1

11. fumarate reductase complex (i.e. FRD, involved in anaerobic respiration, repressed in aerobic respiration), EC 1.3.5.1
   Succinate + Ubiquinone-8 → Fumarate + Ubiquinol-8  (cytosol)
   Genes: (NP_415251.1 or NP_415252.1 or NP_417069.1 or NP_418578.1) and NP_418575.1 and NP_418576.1

12. fumarate reductase, EC 1.3.5.1
   Fumarate + 2-Demethylmenaquinol 8 → Succinate + 2-Demethylmenaquinone 8  (cytosol)
   Genes: (NP_415251.1 or NP_415252.1 or NP_418578.1) and NP_418575.1 and NP_418576.1

13. Succinic dehydrogenase, EC 1.3.5.1
   Succinate + Ubiquinone-6 → Fumarate + Ubiquinol-6  (cytosol)
   Genes: (NP_415251.1 or NP_415252.1 or NP_417069.1 or NP_418578.1) and NP_418575.1 and NP_418576.1

14. succinate dehydrogenase (menaquinol 7:0 proton), EC 1.3.5.1
   Fumarate [cytosol] + mql7 [extracellular space] ⇌ Succinate [cytosol] + Menaquinone 7 [extracellular space]
   Genes: (NP_415251.1 or NP_415252.1 or NP_418578.1) and NP_418575.1 and NP_418576.1

15. succinate dehydrogenase (methylmenaquinol 7: 0proton), EC 1.3.5.1
   Fumarate [cytosol] + methymenaquinol 7 [extracellular space] → Succinate [cytosol] + methylmenaquinone 7 [extracellular space]
   Genes: (NP_415251.1 or NP_415252.1 or NP_418578.1) and NP_418575.1 and NP_418576.1

16. citrate hydroxymutase, EC 4.2.1.3, 4.2.1.4
   Citrate ⇌ Isocitrate  (cytosol)
   Genes: (NP_414660.1 or NP_415792.1) and NP_415292.2

17. Isocitrate:NADP+ oxidoreductase (decarboxylating), EC 1.1.1.42
   NADP + Isocitrate → CO2 + NADPH + 2-Oxoglutarate  (cytosol)
   Genes: NP_415654.1

18. Isocitrate:NADP+ oxidoreductase (decarboxylating), EC 1.1.1.42
   NADP + Isocitrate ⇌ H+ + NADPH + Oxalosuccinate  (cytosol)
   Genes: NP_415654.1

19. oxalosuccinate carboxy-lyase (2-oxoglutarate-forming), EC 1.1.1.42
   H+ + Oxalosuccinate → CO2 + 2-Oxoglutarate  (cytosol)
   Genes: NP_415654.1

20. Isocitrate:NADP+ oxidoreductase, EC 1.1.1.42
   NADP + D-threo-Isocitric acid ⇌ H+ + NADPH + Oxalosuccinate  (cytosol)
   Genes: NP_415654.1

21. Isocitrate:NADP+ oxidoreductase, EC 1.1.1.42
   NADP + D-erythro-Isocitric acid ⇌ H+ + NADPH + Oxalosuccinate  (cytosol)
   Genes: NP_415654.1

22. isocitrate hydro-lyase (cis-aconitate-forming), EC 4.2.1.3, 4.2.1.4
   Isocitrate ⇌ H2O + cis-Aconitate  (cytosol)
   Genes: (NP_414660.1 or NP_415792.1) and NP_415292.2

23. citrate hydro-lyase (cis-aconitate-forming), EC 4.2.1.3, 4.2.1.4
   Citrate ⇌ H2O + cis-Aconitate  (cytosol)
   Genes: (NP_414660.1 or NP_415792.1) and NP_415292.2

24. isocitrate hydro-lyase (cis-aconitate-forming), EC 4.2.1.3, 4.2.1.4
   D-threo-Isocitric acid ⇌ H2O + cis-Aconitate  (cytosol)
   Genes: (NP_414660.1 or NP_415792.1) and NP_415292.2

25. isocitrate hydro-lyase (cis-aconitate-forming), EC 4.2.1.3, 4.2.1.4
   D-erythro-Isocitric acid ⇌ H2O + cis-Aconitate  (cytosol)
   Genes: (NP_414660.1 or NP_415792.1) and NP_415292.2

26. Itaconate:CoA ligase (ADP-forming), EC 6.2.1.5
   H+ + ATP + CoA + Itaconate ⇌ Phosphate + ADP + Itaconyl-CoA  (cytosol)
   Genes: NP_415256.1 and NP_415257.1

27. citrate hydroxymutase, EC 4.2.1.3, 4.2.1.4
   Citrate ⇌ D-threo-Isocitric acid  (cytosol)
   Genes: (NP_414660.1 or NP_415792.1) and NP_415292.2

28. Isocitrate:NADP+ oxidoreductase (decarboxylating), EC 1.1.1.42
   NADP + D-threo-Isocitric acid → CO2 + NADPH + 2-Oxoglutarate  (cytosol)
   Genes: NP_415654.1

29. citrate hydroxymutase, EC 4.2.1.3, 4.2.1.4
   Citrate ⇌ D-erythro-Isocitric acid  (cytosol)
   Genes: (NP_414660.1 or NP_415792.1) and NP_415292.2

30. Isocitrate:NADP+ oxidoreductase (decarboxylating), EC 1.1.1.42
   NADP + D-erythro-Isocitric acid → CO2 + NADPH + 2-Oxoglutarate  (cytosol)
   Genes: NP_415654.1

Genes: NP_415654.1, NP_417703.1, NP_415256.1, NP_415257.1, NP_416128.1, NP_416129.1, NP_418546.1, NP_418562.4, NP_414660.1, NP_415792.1, NP_415292.2, NP_415251.1, NP_415252.1, NP_418578.1, NP_418575.1, NP_418576.1, NP_417069.1

Subsystem: reductive TCA cycle I